Ubiquinone and other terpenoid-quinone biosynthesis in Mycolicibacterium fortuitum
Subsystem of Mycobacterium_fortuitum_subsp_fortuitum_DSM_46621 (opencobra/cobratoolbox), a genome-scale metabolic model of Mycolicibacterium fortuitum. It holds 23 reactions and 22 genes.

reaction | equation | compartment | EC | gene rule | PMID
Hydroxybenzoate octaprenyltransferase | 4-hydroxybenzoate + all-trans-Octaprenyl diphosphate → Diphosphate + 3-Octaprenyl-4-hydroxybenzoate | cytosol | 2.5.1.39 | unknown gene | -
Octaprenyl-hydroxybenzoate decarboxylase | H+ + 3-Octaprenyl-4-hydroxybenzoate → CO2 + 2-Octaprenylphenol | cytosol | 4.1.1.98 | 1214102.3.peg.3222 | -
R04987 | O2 + H+ + NADPH + 2-Octaprenylphenol → H2O + NADP+ + 2-Octaprenyl-6-hydroxyphenol | cytosol | - | g.25575.CDS.3688 or g.25575.CDS.1858 or g.25575.CDS.1137 | -
2-octaprenyl-6-hydroxyphenol methylase | S-Adenosyl-L-methionine + 2-Octaprenyl-6-hydroxyphenol → H+ + S-Adenosyl-L-homocysteine + 2-Octaprenyl-6-methoxyphenol | cytosol | 2.1.1.222 | unknown gene | -
2-octaprenyl-6-methoxyphenol hydroxylase (anaerobic) | 3 H2O + NAD+ + 2 ATP + 2-Octaprenyl-6-methoxyphenol → NADH + 3 H+ + 2 phosphate + 2 ADP + 2-Octaprenyl-6-methoxy-1,4-benzoquinol | cytosol | - | - | -
2-Octaprenyl-6-methoxy-benzoquinol methylase | S-Adenosyl-L-methionine + 2-Octaprenyl-6-methoxy-1,4-benzoquinol → H+ + S-Adenosyl-L-homocysteine + 2-Octaprenyl-3-methyl-6-methoxy- 1,4-benzoquinol | cytosol | 2.1.1.201 | 1214102.3.peg.3980 | -
2-Octaprenyl-3-methyl-6-methoxy-1,4-benzoquinol hydroxylase (anaerobic) | 3 H2O + NAD+ + 2 ATP + 2-Octaprenyl-3-methyl-6-methoxy- 1,4-benzoquinol → NADH + 3 H+ + 2 phosphate + 2 ADP + 2-Octaprenyl-3-methyl-5-hydroxy-6-methoxy-1,4-benzoquinol | cytosol | - | - | -
3-Dimethylubiquinonol 3-methyltransferase | S-Adenosyl-L-methionine + 2-Octaprenyl-3-methyl-5-hydroxy-6-methoxy-1,4-benzoquinol → H+ + S-Adenosyl-L-homocysteine + Ubiquinol-8 | cytosol | 2.1.1.64 | - | -
S-adenosylmethione:2-demthylmenaquinone methyltransferase (menaquinone 8) | S-Adenosyl-L-methionine + 2-Demethylmenaquinone 8 ⇌ H+ + S-Adenosyl-L-homocysteine + Menaquinone 8 | cytosol | - | g.25575.CDS.3468 | -
2-heptaprenyl-1,4-naphthoquinone methyltransferase (EC 2.1.1.163) | S-Adenosyl-L-methionine + Demethylphylloquinone ⇌ H+ + S-Adenosyl-L-homocysteine + phylloquinone | cytosol | - | g.25575.CDS.3468 or g.25575.CDS.3468 | -
2-Octaprenylphenol hydroxylase | 0.5 O2 + 2-Octaprenylphenol → 2-Octaprenyl-6-hydroxyphenol | cytosol | - | (1214102.3.peg.1172 and 1214102.3.peg.1173) or 1214102.3.peg.3688 | -
2-Octaprenylphenol hydroxylase (anaerobic) | 3 H2O + NAD+ + 2 ATP + 2-Octaprenylphenol → NADH + 3 H+ + 2 phosphate + 2 ADP + 2-Octaprenyl-6-hydroxyphenol | cytosol | - | - | -
isochorismate synthase | chorismate ⇌ Isochorismate | cytosol | 5.4.4.2 | 1214102.3.peg.2992 | -
2-succinyl-5-enolpyruvyl-6-hydroxy-3-cyclohexene-1-carboxylic-acid synthase | H+ + 2-Oxoglutarate + Isochorismate → CO2 + 2-Succinyl-5-enolpyruvyl-6-hydroxy-3-cyclohexene-1-carboxylate | cytosol | - | 1214102.3.peg.2112 | -
2-succinyl-6-hydroxy-2,4-cyclohexadiene-1-carboxylate synthase | 2-Succinyl-5-enolpyruvyl-6-hydroxy-3-cyclohexene-1-carboxylate → pyruvate + 2-Succinyl-6-hydroxy-2,4-cyclohexadiene-1-carboxylate | cytosol | 4.2.99.20 | 1214102.3.peg.116 or 1214102.3.peg.2113 | -
O-succinylbenzoate-CoA synthase | 2-Succinyl-6-hydroxy-2,4-cyclohexadiene-1-carboxylate → H2O + o-Succinylbenzoate | cytosol | 4.2.1.113 | 1214102.3.peg.2116 or 1214102.3.peg.5964 | -
o-succinylbenzoate-CoA ligase | CoA + ATP + o-Succinylbenzoate → AMP + Diphosphate + O-Succinylbenzoyl-CoA | cytosol | 6.2.1.26 | 1214102.3.peg.5461 | -
1,4-dihydroxy-2-naphthoyl-CoA synthase | H+ + O-Succinylbenzoyl-CoA → H2O + 1,4-Dihydroxy-2-naphthoyl-CoA | cytosol | - | 1214102.3.peg.2127 | -
naphthoate synthase | O-Succinylbenzoyl-CoA → CoA + 1,4-Dihydroxy-2-naphthoate | cytosol | 4.1.3.36 | g.25575.CDS.2922 or (g.25575.CDS.5181 or g.25575.CDS.5355) | -
1,4-dihydroxy-2-naphthoate octaprenyltransferase (EC 2.5.1.74) | 1,4-Dihydroxy-2-naphthoate + Phytyl diphosphate ⇌ H+ + CO2 + Diphosphate + Demethylphylloquinone | cytosol | - | g.25575.CDS.1128 | -
1,4-dihydroxy-2-naphthoate octaprenyltransferase | 1,4-Dihydroxy-2-naphthoate + all-trans-Octaprenyl diphosphate → H+ + CO2 + Diphosphate + 2-Demethylmenaquinone 8 | cytosol | - | 1214102.3.peg.1723 | -
1,4-dihydroxy-2-naphthoate octaprenyltransferase | H+ + 1,4-Dihydroxy-2-naphthoate + all-trans-Octaprenyl diphosphate → CO2 + Diphosphate + 2-Demethylmenaquinol 8 | cytosol | 2.5.1.74 | g.25575.CDS.1128 | -
S-adenosylmethione:2-demthylmenaquinole methyltransferase (menaquinone 8) | S-Adenosyl-L-methionine + 2-Demethylmenaquinol 8 → H+ + S-Adenosyl-L-homocysteine + Menaquinol 8 | cytosol | 2.1.1.163 | 1214102.3.peg.3980 | -

Genes: 1214102.3.peg.3980, g.25575.CDS.3468, g.25575.CDS.1128, 1214102.3.peg.1723, 1214102.3.peg.2127, 1214102.3.peg.2992, g.25575.CDS.3688, g.25575.CDS.1858, g.25575.CDS.1137, g.25575.CDS.2922, g.25575.CDS.5181, g.25575.CDS.5355, 1214102.3.peg.3222, 1214102.3.peg.1172, 1214102.3.peg.1173, 1214102.3.peg.3688, 1214102.3.peg.2112, 1214102.3.peg.116, 1214102.3.peg.2113, 1214102.3.peg.5461, 1214102.3.peg.2116, 1214102.3.peg.5964